Transport reactions in Homo sapiens (part 21 of 22)
Subsystem of blankName (saracardoso/Metabolic_Models), a genome-scale metabolic model of Homo sapiens. It holds 4034 reactions and 586 genes.

- 15(S)-HEPE [cytosol] + ATP [cytosol] + H2O [cytosol] → ADP [cytosol] + H+ [cytosol] + Pi [cytosol] + 15(S)-HEPE [extracellular]. Transport of 15(S)-HEPE, Active Transport, no gene assigned. PMID 24653705, 9831619, 5555776, 23104810. Closed in the default model.
- 15(S)-HEPE [extracellular] → 15(S)-HEPE [cytosol]. Transport of 15(S)-HEPE, Diffusion, no gene assigned. PMID 17494091, 17164132, 8593700.
- 14,15-DiHETE [cytosol] + ATP [cytosol] + H2O [cytosol] → ADP [cytosol] + H+ [cytosol] + Pi [cytosol] + 14,15-DiHETE [extracellular]. Transport of 14, 15-DIHETE, Active Transport, no gene assigned. PMID 24653705, 9831619, 5555776, 23104810.
- 14,15-DiHETE [extracellular] → 14,15-DiHETE [cytosol]. Transport of 14, 15-DIHETE, Diffusion, no gene assigned. PMID 17494091, 17164132, 8593700. Closed in the default model.
- chloride [extracellular] + malonate [cytosol] → chloride [cytosol] + malonate [extracellular]. Malonate Transport, Antiport with Chloride, no gene assigned. PMID 3627105. Closed in the default model.
- chloride [extracellular] + 2 Na+ [extracellular] + L-cysteate [extracellular] → chloride [cytosol] + L-cysteate [cytosol] + 2 Na+ [cytosol]. Transport of L-Cysteate, Taurine Transport System, no gene assigned. PMID 4716833. Closed in the default model.
- L-cysteate [cytosol] → L-cysteate [mitochondria]. Transport of L-Cysteate, Diffusion, no gene assigned.
- P-Cresol Sulfate [cytosol] → P-Cresol Sulfate [extracellular]. Secretion of P-Cresol Sulfate, no gene assigned. PMID 21343587.
- P-Cresol Sulfate [extracellular] → P-Cresol Sulfate [cytosol]. Uptake of P-Cresol Sulfate, no gene assigned. PMID 21343587. Closed in the default model.
- 3-Hydroxycinnamic Acid [extracellular] → 3-Hydroxycinnamic Acid [cytosol]. 3-Hydroxycinnamic Acid Uptake, no gene assigned. PMID 12904817. Closed in the default model.
- 3-Hydroxycinnamic Acid [cytosol] → 3-Hydroxycinnamic Acid [extracellular]. 3-Hydroxycinanmic Acid Secretion, no gene assigned. PMID 12904817. Closed in the default model.
- 3-Hydroxyphenylpropionic Acid (3-Hppa) [extracellular] → 3-Hydroxyphenylpropionic Acid (3-Hppa) [cytosol]. 3-Hydroxyphenylpropionic Acid Uptake, no gene assigned. PMID 12904817, 12663291. Closed in the default model.
- 3-Hydroxyphenylpropionic Acid (3-Hppa) [cytosol] → 3-Hydroxyphenylpropionic Acid (3-Hppa) [extracellular]. 3-Hydroxyphenylpropionic Acid Secretion, no gene assigned. PMID 12904817, 12663291. Closed in the default model.
- normetanephrine [extracellular] → normetanephrine [cytosol]. Transport of L-Normetanephrine, no gene assigned. PMID 24870542. Closed in the default model.
- 2 ATP [cytosol] + 2 H2O [cytosol] + 3 normetanephrine [cytosol] → 2 ADP [cytosol] + 2 H+ [cytosol] + 2 Pi [cytosol] + 3 normetanephrine [extracellular]. L-Normetanephrine Seceretion via Secretory Vesicle (ATP Driven), no gene assigned. PMID 21749716. MetaNetX MNXR102002.
- H+ [extracellular] + N-acetylneuraminate [extracellular] → H+ [cytosol] + N-acetylneuraminate [cytosol]. N-Acetylneuraminate Proton Symport (EC 3.1.4.12), no gene assigned. PMID 21749716. Rhea 28989, 28987; MetaNetX MNXR95291. Closed in the default model.
- N-acetylneuraminate [cytosol] → N-acetylneuraminate [extracellular]. N-Acetylneuraminate Export, no gene assigned. PMID 25901891. Rhea 28992, 28991.
- PI pool [cytosol] → PI pool [extracellular]. Transport of 1-Phosphatidyl-1D-Myo-Inositol, no gene assigned. PMID 8145081. Closed in the default model.
- PI pool [extracellular] → PI pool [cytosol]. Transport of 1-Phosphatidyl-1D-Myo-Inositol, Vescicular (EC 3.6.3.44, 3.6.3.1), no gene assigned. PMID 10856719.
- 1-Palmitoylglycerophosphoinositol [cytosol] → 1-Palmitoylglycerophosphoinositol [extracellular]. Transport of 1-Palmitoylglycerophosphoinositol, no gene assigned. PMID 8145081. Closed in the default model.
- 1-Palmitoylglycerophosphoinositol [extracellular] → 1-Palmitoylglycerophosphoinositol [cytosol]. Transport of 1-Palmitoylglycerophosphoinositol, Vescicular, no gene assigned. PMID 10856719. Closed in the default model.
- 1-Arachidonoylglycerophosphoinositol [cytosol] → 1-Arachidonoylglycerophosphoinositol [extracellular]. Transport of 1-Arachidonoylglycerophosphoinositol, no gene assigned. PMID 8145081. Closed in the default model.
- 1-Arachidonoylglycerophosphoinositol [extracellular] → 1-Arachidonoylglycerophosphoinositol [cytosol]. Transport of 1-Arachidonoylglycerophosphoinositol, Vescicular, no gene assigned. PMID 10856719. Closed in the default model.
- 1-Stearoylglycerophosphoinositol [cytosol] → 1-Stearoylglycerophosphoinositol [extracellular]. Transport of 1-Stearoylglycerophosphoinositol, no gene assigned. PMID 8145081. Closed in the default model.
- 1-Stearoylglycerophosphoinositol [extracellular] → 1-Stearoylglycerophosphoinositol [cytosol]. Transport of 1-Stearoylglycerophosphoinositol, Vescicular, no gene assigned. PMID 10856719. Closed in the default model.
- ATP [cytosol] + H2O [cytosol] + 1-Docosahexenoylglycerophosphocholine (Delta 4, 7, 10, 13, 16, 19), Sn1-Lpc (22:6) [cytosol] → ADP [cytosol] + H+ [cytosol] + Pi [cytosol] + 1-Docosahexenoylglycerophosphocholine (Delta 4, 7, 10, 13, 16, 19), Sn1-Lpc (22:6) [extracellular]. Transport of 1-Docosahexenoylglycerophosphocholine (Delta 4, 7, 10, 13, 16, 19), Sn1-Lpc (22:6) (EC 3.6.3.44, 3.6.3.1), encoded by ABCB4 or ATP8B1 or ATP8B2 or ABCA1 or ATP10A. PMID 9070263, 11355874, 25947375. Closed in the default model.
- 1-Docosahexenoylglycerophosphocholine (Delta 4, 7, 10, 13, 16, 19), Sn1-Lpc (22:6) [extracellular] → 1-Docosahexenoylglycerophosphocholine (Delta 4, 7, 10, 13, 16, 19), Sn1-Lpc (22:6) [cytosol]. Transport of 1-Docosahexenoylglycerophosphocholine (Delta 4, 7, 10, 13, 16, 19), Sn1-Lpc (22:6), Vescicular (EC 3.6.3.44, 3.6.3.1), no gene assigned. PMID 10856719. Closed in the default model.
- ATP [cytosol] + H2O [cytosol] + 2-Linoleoylglycerophosphocholine [cytosol] → ADP [cytosol] + H+ [cytosol] + Pi [cytosol] + 2-Linoleoylglycerophosphocholine [extracellular]. Transport of 2-Linoleoylglycerophosphocholine (EC 3.6.3.44, 3.6.3.1), encoded by ABCB4 or ATP8B1 or ATP8B2 or ABCA1 or ATP10A. PMID 9070263, 11355874, 25947375. Closed in the default model.
- 2-Linoleoylglycerophosphocholine [extracellular] → 2-Linoleoylglycerophosphocholine [cytosol]. Transport of 2-Linoleoylglycerophosphocholine, Vescicular, no gene assigned. PMID 10856719. Closed in the default model.
- ATP [cytosol] + H2O [cytosol] + 2-Oleoylglycerophosphocholine [cytosol] → ADP [cytosol] + H+ [cytosol] + Pi [cytosol] + 2-Oleoylglycerophosphocholine [extracellular]. Transport of 2-Oleoylglycerophosphocholine (EC 3.6.3.44, 3.6.3.1), encoded by ABCB4 or ATP8B1 or ATP8B2 or ABCA1 or ATP10A. PMID 9070263, 11355874, 25947375. Closed in the default model.
- 2-Oleoylglycerophosphocholine [extracellular] → 2-Oleoylglycerophosphocholine [cytosol]. Transport of 2-Oleoylglycerophosphocholine, Vescicular, no gene assigned. PMID 10856719. Closed in the default model.
- ATP [cytosol] + H2O [cytosol] + 2-Stearoylglycerophosphocholine [cytosol] → ADP [cytosol] + H+ [cytosol] + Pi [cytosol] + 2-Stearoylglycerophosphocholine [extracellular]. Transport of 2-Stearoylglycerophosphocholine (EC 3.6.3.44, 3.6.3.1), encoded by ABCB4 or ATP8B1 or ATP8B2 or ABCA1 or ATP10A. PMID 9070263, 11355874, 25947375. Closed in the default model.
- 2-Stearoylglycerophosphocholine [extracellular] → 2-Stearoylglycerophosphocholine [cytosol]. Transport of 2-Stearoylglycerophosphocholine, Vescicular, no gene assigned. PMID 10856719. Closed in the default model.
- ATP [cytosol] + H2O [cytosol] + 1-Arachidonoyl-Glycero-3-Phosphocholine [cytosol] → ADP [cytosol] + H+ [cytosol] + Pi [cytosol] + 1-Arachidonoyl-Glycero-3-Phosphocholine [extracellular]. Transport of 1-Arachidonoyl-Glycero-3-Phosphocholine (EC 3.6.3.44, 3.6.3.1), encoded by ABCB4 or ATP8B1 or ATP8B2 or ABCA1 or ATP10A. PMID 9070263, 11355874, 25947375. Closed in the default model.
- 1-Arachidonoyl-Glycero-3-Phosphocholine [extracellular] → 1-Arachidonoyl-Glycero-3-Phosphocholine [cytosol]. Transport of 1-Arachidonoyl-Glycero-3-Phosphocholine, Vescicular, no gene assigned. PMID 10856719. Closed in the default model.
- ATP [cytosol] + H2O [cytosol] + 1-Docosahexaenoylglycerophosphocholine [cytosol] → ADP [cytosol] + H+ [cytosol] + Pi [cytosol] + 1-Docosahexaenoylglycerophosphocholine [extracellular]. Transport of 1-Docosahexaenoylglycerophosphocholine (EC 3.6.3.44, 3.6.3.1), encoded by ABCB4 or ATP8B1 or ATP8B2 or ABCA1 or ATP10A. PMID 9070263, 11355874, 25947375. Closed in the default model.
- 1-Docosahexaenoylglycerophosphocholine [extracellular] → 1-Docosahexaenoylglycerophosphocholine [cytosol]. Transport of 1-Docosahexaenoylglycerophosphocholine, Vescicular, no gene assigned. PMID 10856719. Closed in the default model.
- ATP [cytosol] + H2O [cytosol] + 1-Eicosadienoylglycerophosphocholine (Delta 11,14) [cytosol] → ADP [cytosol] + H+ [cytosol] + Pi [cytosol] + 1-Eicosadienoylglycerophosphocholine (Delta 11,14) [extracellular]. Transport of 1-Eicosadienoylglycerophosphocholine (Delta 11, 14) (EC 3.6.3.44, 3.6.3.1), encoded by ABCB4 or ATP8B1 or ATP8B2 or ABCA1 or ATP10A. PMID 9070263, 11355874, 25947375. Closed in the default model.
- 1-Eicosadienoylglycerophosphocholine (Delta 11,14) [extracellular] → 1-Eicosadienoylglycerophosphocholine (Delta 11,14) [cytosol]. Transport of 1-Eicosadienoylglycerophosphocholine (Delta 11, 14), Vescicular, no gene assigned. PMID 10856719. Closed in the default model.
- ATP [cytosol] + H2O [cytosol] + 1-Eicosatrienoylglycerophosphocholine (Delta 11, 14, 17) [cytosol] → ADP [cytosol] + H+ [cytosol] + Pi [cytosol] + 1-Eicosatrienoylglycerophosphocholine (Delta 11, 14, 17) [extracellular]. Transport of 1-Eicosatrienoylglycerophosphocholine (Delta 11, 14, 17) (EC 3.6.3.44, 3.6.3.1), encoded by ABCB4 or ATP8B1 or ATP8B2 or ABCA1 or ATP10A. PMID 9070263, 11355874, 25947375. Closed in the default model.
- 1-Eicosatrienoylglycerophosphocholine (Delta 11, 14, 17) [extracellular] → 1-Eicosatrienoylglycerophosphocholine (Delta 11, 14, 17) [cytosol]. Transport of 1-Eicosatrienoylglycerophosphocholine (Delta 11, 14, 17), Vescicular, no gene assigned. PMID 10856719. Closed in the default model.
- ATP [cytosol] + H2O [cytosol] + 1-Heptadecanoylglycerophosphocholine [cytosol] → ADP [cytosol] + H+ [cytosol] + Pi [cytosol] + 1-Heptadecanoylglycerophosphocholine [extracellular]. Transport of 1-Heptadecanoylglycerophosphocholine (EC 3.6.3.44, 3.6.3.1), encoded by ABCB4 or ATP8B1 or ATP8B2 or ABCA1 or ATP10A. PMID 9070263, 11355874, 25947375. Closed in the default model.
- 1-Heptadecanoylglycerophosphocholine [extracellular] → 1-Heptadecanoylglycerophosphocholine [cytosol]. Transport of 1-Heptadecanoylglycerophosphocholine, Vescicular, no gene assigned. PMID 10856719. Closed in the default model.
- ATP [cytosol] + H2O [cytosol] + 1-Linoleoylglycerophosphocholine (Delta 9,12) [cytosol] → ADP [cytosol] + H+ [cytosol] + Pi [cytosol] + 1-Linoleoylglycerophosphocholine (Delta 9,12) [extracellular]. Transport of 1-Linoleoylglycerophosphocholine (Delta 9, 12) (EC 3.6.3.44, 3.6.3.1), encoded by ABCB4 or ATP8B1 or ATP8B2 or ABCA1 or ATP10A. PMID 9070263, 11355874, 25947375. Closed in the default model.
- 1-Linoleoylglycerophosphocholine (Delta 9,12) [extracellular] → 1-Linoleoylglycerophosphocholine (Delta 9,12) [cytosol]. Transport of 1-Linoleoylglycerophosphocholine (Delta 9, 12), Vescicular (EC 3.6.3.44, 3.6.3.1), no gene assigned. PMID 10856719. Closed in the default model.
- ATP [cytosol] + H2O [cytosol] + 1-Myristoylglycerophosphocholine [cytosol] → ADP [cytosol] + H+ [cytosol] + Pi [cytosol] + 1-Myristoylglycerophosphocholine [extracellular]. Transport of 1-Myristoylglycerophosphocholine (EC 3.6.3.44, 3.6.3.1), encoded by ABCB4 or ATP8B1 or ATP8B2 or ABCA1 or ATP10A. PMID 9070263, 11355874, 25947375. Closed in the default model.
- 1-Myristoylglycerophosphocholine [extracellular] → 1-Myristoylglycerophosphocholine [cytosol]. Transport of 1-Myristoylglycerophosphocholine, Vescicular, no gene assigned. PMID 10856719. Closed in the default model.
- ATP [cytosol] + H2O [cytosol] + 1-Pentadecanoylglycerophosphocholine, Sn1-Lpc (15:0) [cytosol] → ADP [cytosol] + H+ [cytosol] + Pi [cytosol] + 1-Pentadecanoylglycerophosphocholine, Sn1-Lpc (15:0) [extracellular]. Transport of 1-Pentadecanoylglycerophosphocholine, Sn1-Lpc (15:0) (EC 3.6.3.44, 3.6.3.1), encoded by ABCB4 or ATP8B1 or ATP8B2 or ABCA1 or ATP10A. PMID 9070263, 11355874, 25947375. Closed in the default model.
- 1-Pentadecanoylglycerophosphocholine, Sn1-Lpc (15:0) [extracellular] → 1-Pentadecanoylglycerophosphocholine, Sn1-Lpc (15:0) [cytosol]. Transport of 1-Pentadecanoylglycerophosphocholine, Sn1-Lpc (15:0), Vescicular, no gene assigned. PMID 10856719. Closed in the default model.
- ATP [cytosol] + H2O [cytosol] + 1-Octadeca-Trienoylglycerophosphocholine, Sn1-Lpc (18:3, Delta 9, 12, 15) [cytosol] → ADP [cytosol] + H+ [cytosol] + Pi [cytosol] + 1-Octadeca-Trienoylglycerophosphocholine, Sn1-Lpc (18:3, Delta 9, 12, 15) [extracellular]. Transport of 1-Octadeca-Trienoylglycerophosphocholine, Sn1-Lpc (18:3, Delta 9, 12, 15) (EC 3.6.3.44, 3.6.3.1), encoded by ABCB4 or ATP8B1 or ATP8B2 or ABCA1 or ATP10A. PMID 9070263, 11355874, 25947375. Closed in the default model.
- 1-Octadeca-Trienoylglycerophosphocholine, Sn1-Lpc (18:3, Delta 9, 12, 15) [extracellular] → 1-Octadeca-Trienoylglycerophosphocholine, Sn1-Lpc (18:3, Delta 9, 12, 15) [cytosol]. Transport of 1-Octadeca-Trienoylglycerophosphocholine, Sn1-Lpc (18:3, Delta 9, 12, 15), Vescicular, no gene assigned. PMID 10856719. Closed in the default model.
- ATP [cytosol] + H2O [cytosol] + 1-Octadeca-Trienoylglycerophosphocholine, Sn1-Lpc (18:3, Delta 6, 9, 12) [cytosol] → ADP [cytosol] + H+ [cytosol] + Pi [cytosol] + 1-Octadeca-Trienoylglycerophosphocholine, Sn1-Lpc (18:3, Delta 6, 9, 12) [extracellular]. Transport of 1-Octadeca-Trienoylglycerophosphocholine, Sn1-Lpc (18:3, Delta 6, 9, 12) (EC 3.6.3.44, 3.6.3.1), encoded by ABCB4 or ATP8B1 or ATP8B2 or ABCA1 or ATP10A. PMID 9070263, 11355874, 25947375. Closed in the default model.
- 1-Octadeca-Trienoylglycerophosphocholine, Sn1-Lpc (18:3, Delta 6, 9, 12) [extracellular] → 1-Octadeca-Trienoylglycerophosphocholine, Sn1-Lpc (18:3, Delta 6, 9, 12) [cytosol]. Transport of 1-Octadeca-Trienoylglycerophosphocholine, Sn1-Lpc (18:3, Delta 6, 9, 12), Vescicular, no gene assigned. PMID 10856719. Closed in the default model.
- ATP [cytosol] + H2O [cytosol] + 1-Nonadecanoylglycerophosphocholine, Sn1-Lpc (19:0) [cytosol] → ADP [cytosol] + H+ [cytosol] + Pi [cytosol] + 1-Nonadecanoylglycerophosphocholine, Sn1-Lpc (19:0) [extracellular]. Transport of 1-NoNADecanoylglycerophosphocholine, Sn1-Lpc (19:0) (EC 3.6.3.44, 3.6.3.1), encoded by ABCB4 or ATP8B1 or ATP8B2 or ABCA1 or ATP10A. PMID 9070263, 11355874, 25947375. Closed in the default model.
- 1-Nonadecanoylglycerophosphocholine, Sn1-Lpc (19:0) [extracellular] → 1-Nonadecanoylglycerophosphocholine, Sn1-Lpc (19:0) [cytosol]. Transport of 1-NoNADecanoylglycerophosphocholine, Sn1-Lpc (19:0), Vescicular (EC 3.6.3.44, 3.6.3.1), no gene assigned. PMID 10856719. Closed in the default model.
- ATP [cytosol] + H2O [cytosol] + 1-Eicosenoylglycerophosphocholine (Delta 11) ,Sn1-Lpc (20:1) [cytosol] → ADP [cytosol] + H+ [cytosol] + Pi [cytosol] + 1-Eicosenoylglycerophosphocholine (Delta 11) ,Sn1-Lpc (20:1) [extracellular]. Transport of 1-Eicosenoylglycerophosphocholine (Delta 11) , Sn1-Lpc (20:1) (EC 3.6.3.44, 3.6.3.1), encoded by ABCB4 or ATP8B1 or ATP8B2 or ABCA1 or ATP10A. PMID 9070263, 11355874, 25947375. Closed in the default model.
- 1-Eicosenoylglycerophosphocholine (Delta 11) ,Sn1-Lpc (20:1) [extracellular] → 1-Eicosenoylglycerophosphocholine (Delta 11) ,Sn1-Lpc (20:1) [cytosol]. Transport of 1-Eicosenoylglycerophosphocholine (Delta 11) , Sn1-Lpc (20:1), Vescicular (EC 3.6.3.44, 3.6.3.1), no gene assigned. PMID 10856719. Closed in the default model.
- ATP [cytosol] + H2O [cytosol] + 1-Dihomo-Linolenoylglycerophosphocholine (20:3, Delta 8, 11, 14), Lysopc A C20:3 [cytosol] → ADP [cytosol] + H+ [cytosol] + Pi [cytosol] + 1-Dihomo-Linolenoylglycerophosphocholine (20:3, Delta 8, 11, 14), Lysopc A C20:3 [extracellular]. Transport of 1-Dihomo-Linolenoylglycerophosphocholine (20:3, Delta 8, 11, 14), Lysopc A C20:3 (EC 3.6.3.44, 3.6.3.1), encoded by ABCB4 or ATP8B1 or ATP8B2 or ABCA1 or ATP10A. PMID 9070263, 11355874, 25947375. Closed in the default model.
- 1-Dihomo-Linolenoylglycerophosphocholine (20:3, Delta 8, 11, 14), Lysopc A C20:3 [extracellular] → 1-Dihomo-Linolenoylglycerophosphocholine (20:3, Delta 8, 11, 14), Lysopc A C20:3 [cytosol]. Transport of 1-Dihomo-Linolenoylglycerophosphocholine (20:3, Delta 8, 11, 14), Lysopc A C20:3, Vescicular (EC 3.6.3.44, 3.6.3.1), no gene assigned. PMID 10856719. Closed in the default model.
- ATP [cytosol] + H2O [cytosol] + 1-Eicosatetraenoylglycerophosphocholine (Delta 8, 11, 14, 17), Sn1-Lpc (20:4) [cytosol] → ADP [cytosol] + H+ [cytosol] + Pi [cytosol] + 1-Eicosatetraenoylglycerophosphocholine (Delta 8, 11, 14, 17), Sn1-Lpc (20:4) [extracellular]. Transport of 1-Eicosatetraenoylglycerophosphocholine (Delta 8, 11, 14, 17), Sn1-Lpc (20:4) (EC 3.6.3.44, 3.6.3.1), encoded by ABCB4 or ATP8B1 or ATP8B2 or ABCA1 or ATP10A. PMID 9070263, 11355874, 25947375. Closed in the default model.
- 1-Eicosatetraenoylglycerophosphocholine (Delta 8, 11, 14, 17), Sn1-Lpc (20:4) [extracellular] → 1-Eicosatetraenoylglycerophosphocholine (Delta 8, 11, 14, 17), Sn1-Lpc (20:4) [cytosol]. Transport of 1-Eicosatetraenoylglycerophosphocholine (Delta 8, 11, 14, 17), Sn1-Lpc (20:4), Vescicular (EC 3.6.3.44, 3.6.3.1), no gene assigned. PMID 10856719. Closed in the default model.
- ATP [cytosol] + H2O [cytosol] + 1-Eicosapentenoylglycerophosphocholine (Delta 5, 8, 11, 14, 17), Sn1-Lpc (20:5) [cytosol] → ADP [cytosol] + H+ [cytosol] + Pi [cytosol] + 1-Eicosapentenoylglycerophosphocholine (Delta 5, 8, 11, 14, 17), Sn1-Lpc (20:5) [extracellular]. Transport of 1-Eicosapentenoylglycerophosphocholine (Delta 5, 8, 11, 14, 17), Sn1-Lpc (20:5) (EC 3.6.3.44, 3.6.3.1), encoded by ABCB4 or ATP8B1 or ATP8B2 or ABCA1 or ATP10A. PMID 9070263, 11355874, 25947375. Closed in the default model.
- 1-Eicosapentenoylglycerophosphocholine (Delta 5, 8, 11, 14, 17), Sn1-Lpc (20:5) [extracellular] → 1-Eicosapentenoylglycerophosphocholine (Delta 5, 8, 11, 14, 17), Sn1-Lpc (20:5) [cytosol]. Transport of 1-Eicosapentenoylglycerophosphocholine (Delta 5, 8, 11, 14, 17), Sn1-Lpc (20:5), Vescicular (EC 3.6.3.44, 3.6.3.1), no gene assigned. PMID 10856719. Closed in the default model.
- ATP [cytosol] + H2O [cytosol] + 1-Docosatetraenoylglycerophosphocholine (Delta 7, 10, 13, 16), Sn1-Lpc (22:4) [cytosol] → ADP [cytosol] + H+ [cytosol] + Pi [cytosol] + 1-Docosatetraenoylglycerophosphocholine (Delta 7, 10, 13, 16), Sn1-Lpc (22:4) [extracellular]. Transport of 1-Docosatetraenoylglycerophosphocholine (Delta 7, 10, 13, 16), Sn1-Lpc (22:4) (EC 3.6.3.44, 3.6.3.1), encoded by ABCB4 or ATP8B1 or ATP8B2 or ABCA1 or ATP10A. PMID 9070263, 11355874, 25947375. Closed in the default model.
- 1-Docosatetraenoylglycerophosphocholine (Delta 7, 10, 13, 16), Sn1-Lpc (22:4) [extracellular] → 1-Docosatetraenoylglycerophosphocholine (Delta 7, 10, 13, 16), Sn1-Lpc (22:4) [cytosol]. Transport of 1-Docosatetraenoylglycerophosphocholine (Delta 7, 10, 13, 16), Sn1-Lpc (22:4), Vescicular (EC 3.6.3.44, 3.6.3.1), no gene assigned. PMID 10856719. Closed in the default model.
- ATP [cytosol] + H2O [cytosol] + 1-Docosapentenoylglycerophosphocholine (Delta 7, 10, 13, 16, 19), Sn1-Lpc (22:5)-W3 [cytosol] → ADP [cytosol] + H+ [cytosol] + Pi [cytosol] + 1-Docosapentenoylglycerophosphocholine (Delta 7, 10, 13, 16, 19), Sn1-Lpc (22:5)-W3 [extracellular]. Transport of 1-Docosapentenoylglycerophosphocholine (Delta 7, 10, 13, 16, 19), Sn1-Lpc (22:5)-W3 (EC 3.6.3.44, 3.6.3.1), encoded by ABCB4 or ATP8B1 or ATP8B2 or ABCA1 or ATP10A. PMID 9070263, 11355874, 25947375. Closed in the default model.
- 1-Docosapentenoylglycerophosphocholine (Delta 7, 10, 13, 16, 19), Sn1-Lpc (22:5)-W3 [extracellular] → 1-Docosapentenoylglycerophosphocholine (Delta 7, 10, 13, 16, 19), Sn1-Lpc (22:5)-W3 [cytosol]. Transport of 1-Docosapentenoylglycerophosphocholine (Delta 7, 10, 13, 16, 19), Sn1-Lpc (22:5)-W3, Vescicular (EC 3.6.3.44, 3.6.3.1), no gene assigned. PMID 10856719. Closed in the default model.
- ATP [cytosol] + H2O [cytosol] + 1-Docosapentenoylglycerophosphocholine (Delta 4, 7, 10, 13, 16), Sn1-Lpc (22:5)-W6 [cytosol] → ADP [cytosol] + H+ [cytosol] + Pi [cytosol] + 1-Docosapentenoylglycerophosphocholine (Delta 4, 7, 10, 13, 16), Sn1-Lpc (22:5)-W6 [extracellular]. Transport of 1-Docosapentenoylglycerophosphocholine (Delta 4, 7, 10, 13, 16), Sn1-Lpc (22:5)-W6 (EC 3.6.3.44, 3.6.3.1), encoded by ABCB4 or ATP8B1 or ATP8B2 or ABCA1 or ATP10A. PMID 9070263, 11355874, 25947375. Closed in the default model.
- 1-Docosapentenoylglycerophosphocholine (Delta 4, 7, 10, 13, 16), Sn1-Lpc (22:5)-W6 [extracellular] → 1-Docosapentenoylglycerophosphocholine (Delta 4, 7, 10, 13, 16), Sn1-Lpc (22:5)-W6 [cytosol]. Transport of 1-Docosapentenoylglycerophosphocholine (Delta 4, 7, 10, 13, 16), Sn1-Lpc (22:5)-W6, Vescicular (EC 3.6.3.44, 3.6.3.1), no gene assigned. PMID 10856719. Closed in the default model.
- ATP [cytosol] + H2O [cytosol] + 1-Lignocericylglycerophosphocholine (24:0), Lysopc A C24 [cytosol] → ADP [cytosol] + H+ [cytosol] + Pi [cytosol] + 1-Lignocericylglycerophosphocholine (24:0), Lysopc A C24 [extracellular]. Transport of 1-Lignocericylglycerophosphocholine (24:0), Lysopc A C24 (EC 3.6.3.44, 3.6.3.1), encoded by ABCB4 or ATP8B1 or ATP8B2 or ABCA1 or ATP10A. PMID 9070263, 11355874, 25947375. Closed in the default model.
- 1-Lignocericylglycerophosphocholine (24:0), Lysopc A C24 [extracellular] → 1-Lignocericylglycerophosphocholine (24:0), Lysopc A C24 [cytosol]. Transport of 1-Lignocericylglycerophosphocholine (24:0), Lysopc A C24, Vescicular (EC 3.6.3.44, 3.6.3.1), no gene assigned. PMID 10856719. Closed in the default model.
- ATP [cytosol] + H2O [cytosol] + 1-Oleoylglycerophosphocholine (Delta 9) [cytosol] → ADP [cytosol] + H+ [cytosol] + Pi [cytosol] + 1-Oleoylglycerophosphocholine (Delta 9) [extracellular]. Transport of 1-Oleoylglycerophosphocholine (Delta 9) (EC 3.6.3.44, 3.6.3.1), encoded by ABCB4 or ATP8B1 or ATP8B2 or ABCA1 or ATP10A. PMID 9070263, 11355874, 25947375. Closed in the default model.
- 1-Oleoylglycerophosphocholine (Delta 9) [extracellular] → 1-Oleoylglycerophosphocholine (Delta 9) [cytosol]. Transport of 1-Oleoylglycerophosphocholine (Delta 9), Vescicular (EC 3.6.3.44, 3.6.3.1), no gene assigned. PMID 10856719. Closed in the default model.
- ATP [cytosol] + H2O [cytosol] + 1-Palmitoleoylglycerophosphocholine (Delta 9) [cytosol] → ADP [cytosol] + H+ [cytosol] + Pi [cytosol] + 1-Palmitoleoylglycerophosphocholine (Delta 9) [extracellular]. Transport of 1-Palmitoleoylglycerophosphocholine (Delta 9) (EC 3.6.3.44, 3.6.3.1), encoded by ABCB4 or ATP8B1 or ATP8B2 or ABCA1 or ATP10A. PMID 9070263, 11355874, 25947375. Closed in the default model.
- 1-Palmitoleoylglycerophosphocholine (Delta 9) [extracellular] → 1-Palmitoleoylglycerophosphocholine (Delta 9) [cytosol]. Transport of 1-Palmitoleoylglycerophosphocholine (Delta 9), Vescicular (EC 3.6.3.44, 3.6.3.1), no gene assigned. PMID 10856719. Closed in the default model.
- ATP [cytosol] + H2O [cytosol] + 1-Stearoylglycerophosphocholine [cytosol] → ADP [cytosol] + H+ [cytosol] + Pi [cytosol] + 1-Stearoylglycerophosphocholine [extracellular]. Transport of 1-Stearoylglycerophosphocholine (EC 3.6.3.44, 3.6.3.1), encoded by ABCB4 or ATP8B1 or ATP8B2 or ABCA1 or ATP10A. PMID 9070263, 11355874, 25947375. Closed in the default model.
- 1-Stearoylglycerophosphocholine [extracellular] → 1-Stearoylglycerophosphocholine [cytosol]. Transport of 1-Stearoylglycerophosphocholine, Vescicular (EC 3.6.3.44, 3.6.3.1), no gene assigned. PMID 10856719. Closed in the default model.
- ATP [cytosol] + H2O [cytosol] + 1-Didecanoylglycerophosphoethanolamine (C12:0 Pe) [cytosol] → ADP [cytosol] + H+ [cytosol] + Pi [cytosol] + 1-Didecanoylglycerophosphoethanolamine (C12:0 Pe) [extracellular]. Transport of 1-Didecanoylglycerophosphoethanolamine (C12:0 Pe) (EC 3.6.3.1), encoded by ATP11A or ATP11C. PMID 25947375. Closed in the default model.
- 1-Didecanoylglycerophosphoethanolamine (C12:0 Pe) [extracellular] → 1-Didecanoylglycerophosphoethanolamine (C12:0 Pe) [cytosol]. Transport of 1-Didecanoylglycerophosphoethanolamine (C12:0 Pe), Vescicular (EC 3.6.3.44, 3.6.3.1), no gene assigned. PMID 10856719. Closed in the default model.
- ATP [cytosol] + H2O [cytosol] + 1-Tridecanoylglycerophosphoethanolamine (C13:0 Pe) [cytosol] → ADP [cytosol] + H+ [cytosol] + Pi [cytosol] + 1-Tridecanoylglycerophosphoethanolamine (C13:0 Pe) [extracellular]. Transport of 1-Tridecanoylglycerophosphoethanolamine (C13:0 Pe) (EC 3.6.3.1), encoded by ATP11A or ATP11C. PMID 25947375. Closed in the default model.
- 1-Tridecanoylglycerophosphoethanolamine (C13:0 Pe) [extracellular] → 1-Tridecanoylglycerophosphoethanolamine (C13:0 Pe) [cytosol]. Transport of 1-Tridecanoylglycerophosphoethanolamine (C13:0 Pe), Vescicular (EC 3.6.3.44, 3.6.3.1), no gene assigned. PMID 10856719. Closed in the default model.
- ATP [cytosol] + H2O [cytosol] + 1-Myristoylglycerophosphoethanolamine (C14:0 Pe) [cytosol] → ADP [cytosol] + H+ [cytosol] + Pi [cytosol] + 1-Myristoylglycerophosphoethanolamine (C14:0 Pe) [extracellular]. Transport of 1-Myristoylglycerophosphoethanolamine (C14:0 Pe) (EC 3.6.3.1), encoded by ATP11A or ATP11C. PMID 25947375. Closed in the default model.
- 1-Myristoylglycerophosphoethanolamine (C14:0 Pe) [extracellular] → 1-Myristoylglycerophosphoethanolamine (C14:0 Pe) [cytosol]. Transport of 1-Myristoylglycerophosphoethanolamine (C14:0 Pe), Vescicular (EC 3.6.3.44, 3.6.3.1), no gene assigned. PMID 10856719. Closed in the default model.
- ATP [cytosol] + H2O [cytosol] + 1-Pentadecanoylglycerophosphoethanolamine (C15:0 Pe) [cytosol] → ADP [cytosol] + H+ [cytosol] + Pi [cytosol] + 1-Pentadecanoylglycerophosphoethanolamine (C15:0 Pe) [extracellular]. Transport of 1-Pentadecanoylglycerophosphoethanolamine (C15:0 Pe) (EC 3.6.3.1), encoded by ATP11A or ATP11C. PMID 25947375. Closed in the default model.
- 1-Pentadecanoylglycerophosphoethanolamine (C15:0 Pe) [extracellular] → 1-Pentadecanoylglycerophosphoethanolamine (C15:0 Pe) [cytosol]. Transport of 1-Pentadecanoylglycerophosphoethanolamine (C15:0 Pe), Vescicular (EC 3.6.3.44, 3.6.3.1), no gene assigned. PMID 10856719. Closed in the default model.
- ATP [cytosol] + H2O [cytosol] + 1-Hexadecenoylglycerophosphoethanolamine (C16:1 Pe, Delta 9) [cytosol] → ADP [cytosol] + H+ [cytosol] + Pi [cytosol] + 1-Hexadecenoylglycerophosphoethanolamine (C16:1 Pe, Delta 9) [extracellular]. Transport of 1-Hexadecenoylglycerophosphoethanolamine (C16:1 Pe, Delta 9) (EC 3.6.3.1), encoded by ATP11A or ATP11C. PMID 25947375. Closed in the default model.
- 1-Hexadecenoylglycerophosphoethanolamine (C16:1 Pe, Delta 9) [extracellular] → 1-Hexadecenoylglycerophosphoethanolamine (C16:1 Pe, Delta 9) [cytosol]. Transport of 1-Hexadecenoylglycerophosphoethanolamine (C16:1 Pe, Delta 9), Vescicular (EC 3.6.3.44, 3.6.3.1), no gene assigned. PMID 10856719. Closed in the default model.
- ATP [cytosol] + H2O [cytosol] + 1-Heptadecanoylglycerophosphoethanolamine (C17:0 Pe) [cytosol] → ADP [cytosol] + H+ [cytosol] + Pi [cytosol] + 1-Heptadecanoylglycerophosphoethanolamine (C17:0 Pe) [extracellular]. Transport of 1-Heptadecanoylglycerophosphoethanolamine (C17:0 Pe) (EC 3.6.3.1), encoded by ATP11A or ATP11C. PMID 25947375. Closed in the default model.
- 1-Heptadecanoylglycerophosphoethanolamine (C17:0 Pe) [extracellular] → 1-Heptadecanoylglycerophosphoethanolamine (C17:0 Pe) [cytosol]. Transport of 1-Heptadecanoylglycerophosphoethanolamine (C17:0 Pe), Vescicular (EC 3.6.3.44, 3.6.3.1), no gene assigned. PMID 10856719. Closed in the default model.
- ATP [cytosol] + H2O [cytosol] + 1-Eicosatrienoylglycerophosphoethanolamine (Delta 11, 14, 17), Lpe (20:3) [cytosol] → ADP [cytosol] + H+ [cytosol] + Pi [cytosol] + 1-Eicosatrienoylglycerophosphoethanolamine (Delta 11, 14, 17), Lpe (20:3) [extracellular]. 1-Eicosatrienoylglycerophosphoethanolamine (Delta 11, 14, 17), Lpe (20:3) (EC 3.6.3.1), encoded by ATP11A or ATP11C. PMID 25947375. Closed in the default model.
- 1-Eicosatrienoylglycerophosphoethanolamine (Delta 11, 14, 17), Lpe (20:3) [extracellular] → 1-Eicosatrienoylglycerophosphoethanolamine (Delta 11, 14, 17), Lpe (20:3) [cytosol]. 1-Eicosatrienoylglycerophosphoethanolamine (Delta 11, 14, 17), Lpe (20:3), Vescicular (EC 3.6.3.44, 3.6.3.1), no gene assigned. PMID 10856719. Closed in the default model.
- ATP [cytosol] + H2O [cytosol] + 1-Docosahexenoylglyceroethanolamine (Delta 4, 7, 10, 13, 16, 19), Lpe (22:6) [cytosol] → ADP [cytosol] + H+ [cytosol] + Pi [cytosol] + 1-Docosahexenoylglyceroethanolamine (Delta 4, 7, 10, 13, 16, 19), Lpe (22:6) [extracellular]. Transport of 1-Docosahexenoylglyceroethanolamine (Delta 4, 7, 10, 13, 16, 19), Lpe (22:6) (EC 3.6.3.1), encoded by ATP11A or ATP11C. PMID 25947375. Closed in the default model.
- 1-Docosahexenoylglyceroethanolamine (Delta 4, 7, 10, 13, 16, 19), Lpe (22:6) [extracellular] → 1-Docosahexenoylglyceroethanolamine (Delta 4, 7, 10, 13, 16, 19), Lpe (22:6) [cytosol]. Transport of 1-Docosahexenoylglyceroethanolamine (Delta 4, 7, 10, 13, 16, 19), Lpe (22:6), Vescicular (EC 3.6.3.44, 3.6.3.1), no gene assigned. PMID 10856719. Closed in the default model.
- ATP [cytosol] + H2O [cytosol] + 2-Linoleoylglycerophosphoethanolamine [cytosol] → ADP [cytosol] + H+ [cytosol] + Pi [cytosol] + 2-Linoleoylglycerophosphoethanolamine [extracellular]. Transport of 2-Linoleoylglycerophosphoethanolamine (EC 3.6.3.1), encoded by ATP11A or ATP11C. PMID 25947375. Closed in the default model.
- 2-Linoleoylglycerophosphoethanolamine [extracellular] → 2-Linoleoylglycerophosphoethanolamine [cytosol]. Transport of 2-Linoleoylglycerophosphoethanolamine, Vescicular (EC 3.6.3.44, 3.6.3.1), no gene assigned. PMID 10856719. Closed in the default model.
- ATP [cytosol] + H2O [cytosol] + 1-Arachidonoyl-Sn-Glycero-3-Phosphoethanolamine [cytosol] → ADP [cytosol] + H+ [cytosol] + Pi [cytosol] + 1-Arachidonoyl-Sn-Glycero-3-Phosphoethanolamine [extracellular]. Transport of 1-Arachidonoyl-Sn-Glycero-3-Phosphoethanolamine (EC 3.6.3.1), encoded by ATP11A or ATP11C. PMID 25947375. Closed in the default model.
- 1-Arachidonoyl-Sn-Glycero-3-Phosphoethanolamine [extracellular] → 1-Arachidonoyl-Sn-Glycero-3-Phosphoethanolamine [cytosol]. Transport of 1-Arachidonoyl-Sn-Glycero-3-Phosphoethanolamine, Vescicular (EC 3.6.3.44, 3.6.3.1), no gene assigned. PMID 10856719. Closed in the default model.
- ATP [cytosol] + H2O [cytosol] + 1-Dihomo-Linolenoylglycerophosphoethanolamine (20:3, Delta 8, 11, 14) [cytosol] → ADP [cytosol] + H+ [cytosol] + Pi [cytosol] + 1-Dihomo-Linolenoylglycerophosphoethanolamine (20:3, Delta 8, 11, 14) [extracellular]. Transport of 1-Dihomo-Linolenoylglycerophosphoethanolamine (20:3, Delta 8, 11, 14) (EC 3.6.3.1), encoded by ATP11A or ATP11C. PMID 25947375. Closed in the default model.
- 1-Dihomo-Linolenoylglycerophosphoethanolamine (20:3, Delta 8, 11, 14) [extracellular] → 1-Dihomo-Linolenoylglycerophosphoethanolamine (20:3, Delta 8, 11, 14) [cytosol]. Transport of 1-Dihomo-Linolenoylglycerophosphoethanolamine (20:3, Delta 8, 11, 14), Vescicular (EC 3.6.3.44, 3.6.3.1), no gene assigned. PMID 10856719. Closed in the default model.
- ATP [cytosol] + H2O [cytosol] + 1-Linoleoylglycerophosphoethanolamine (Delta 9,12) [cytosol] → ADP [cytosol] + H+ [cytosol] + Pi [cytosol] + 1-Linoleoylglycerophosphoethanolamine (Delta 9,12) [extracellular]. Transport of 1-Linoleoylglycerophosphoethanolamine (Delta 9, 12) (EC 3.6.3.1), encoded by ATP11A or ATP11C. PMID 25947375. Closed in the default model.
- 1-Linoleoylglycerophosphoethanolamine (Delta 9,12) [extracellular] → 1-Linoleoylglycerophosphoethanolamine (Delta 9,12) [cytosol]. Transport of 1-Linoleoylglycerophosphoethanolamine (Delta 9, 12), Vescicular (EC 3.6.3.44, 3.6.3.1), no gene assigned. PMID 10856719. Closed in the default model.
- ATP [cytosol] + H2O [cytosol] + 1-Palmitoylglycerophosphoethanolamine [cytosol] → ADP [cytosol] + H+ [cytosol] + Pi [cytosol] + 1-Palmitoylglycerophosphoethanolamine [extracellular]. Transport of 1-Palmitoylglycerophosphoethanolamine (EC 3.6.3.1), encoded by ATP11A or ATP11C. PMID 25947375. Closed in the default model.
- 1-Palmitoylglycerophosphoethanolamine [extracellular] → 1-Palmitoylglycerophosphoethanolamine [cytosol]. Transport of 1-Palmitoylglycerophosphoethanolamine, Vescicular (EC 3.6.3.1), no gene assigned. PMID 10856719. Closed in the default model.
- ATP [cytosol] + H2O [cytosol] + 1-Oleoylglycerophosphoethanolamine (Delta 9) [cytosol] → ADP [cytosol] + H+ [cytosol] + Pi [cytosol] + 1-Oleoylglycerophosphoethanolamine (Delta 9) [extracellular]. Transport of 1-Oleoylglycerophosphoethanolamine (Delta 9) (EC 3.6.3.1), encoded by ATP11A or ATP11C. PMID 25947375. Closed in the default model.
- 1-Oleoylglycerophosphoethanolamine (Delta 9) [extracellular] → 1-Oleoylglycerophosphoethanolamine (Delta 9) [cytosol]. Transport of 1-Oleoylglycerophosphoethanolamine (Delta 9), Vescicular (EC 3.6.3.1), no gene assigned. PMID 10856719. Closed in the default model.
- ATP [cytosol] + H2O [cytosol] + 1-Palmitoylglycerophosphocholine [cytosol] → ADP [cytosol] + H+ [cytosol] + Pi [cytosol] + 1-Palmitoylglycerophosphocholine [extracellular]. Transport of 1-Palmitoylglycerophosphocholine (EC 3.6.3.44, 3.6.3.1), encoded by ABCB4 or ATP8B1 or ATP8B2 or ABCA1 or ATP10A. PMID 9070263, 11355874, 25947375. Closed in the default model.
- 1-Palmitoylglycerophosphocholine [extracellular] → 1-Palmitoylglycerophosphocholine [cytosol]. Transport of 1-Palmitoylglycerophosphocholine, Vescicular (EC 3.6.3.44, 3.6.3.1), no gene assigned. PMID 10856719. Closed in the default model.
- ATP [cytosol] + H2O [cytosol] + 1-Stearoylglycerophosphoethanolamine [cytosol] → ADP [cytosol] + H+ [cytosol] + Pi [cytosol] + 1-Stearoylglycerophosphoethanolamine [extracellular]. Transport of 1-Stearoylglycerophosphoethanolamine (EC 3.6.3.1), encoded by ATP11A or ATP11C. PMID 25947375. Closed in the default model.
- 1-Stearoylglycerophosphoethanolamine [extracellular] → 1-Stearoylglycerophosphoethanolamine [cytosol]. Transport of 1-Stearoylglycerophosphoethanolamine, Vescicular (EC 3.6.3.1), no gene assigned. PMID 10856719. Closed in the default model.
- Sm (D18:0/24:1), Sphingomyelin [cytosol] → Sm (D18:0/24:1), Sphingomyelin [extracellular]. Transport of Sphingomyelin (D18:0/24:1), no gene assigned. Closed in the default model.
- Sm (D18:0/24:1), Sphingomyelin [extracellular] → Sm (D18:0/24:1), Sphingomyelin [cytosol]. Transport of Sphingomyelin (D18:0/24:1) Vescicular Transport (EC 3.6.3.1), no gene assigned. PMID 11581500, 10856719. Closed in the default model.
- ATP [cytosol] + H2O [cytosol] + Sm (D18:0/24:1), Sphingomyelin [cytosol] → ADP [cytosol] + H+ [cytosol] + Pi [cytosol] + Sm (D18:0/24:1), Sphingomyelin [extracellular]. Transport of Sphingomyelin (D18:0/24:1), Active Transport (EC 3.6.3.44), encoded by ABCB1 or ABCC1. Closed in the default model.
- Sm (D18:1/14:0), Sphingomyelin [cytosol] → Sm (D18:1/14:0), Sphingomyelin [extracellular]. Transport of Sphingomyelin (D18:1/14:0), no gene assigned. Closed in the default model.
- Sm (D18:1/14:0), Sphingomyelin [extracellular] → Sm (D18:1/14:0), Sphingomyelin [cytosol]. Transport of Sphingomyelin (D18:1/14:0), Vescicular Transport (EC 3.6.3.1), no gene assigned. PMID 11581500, 10856719. Closed in the default model.
- ATP [cytosol] + H2O [cytosol] + Sm (D18:1/14:0), Sphingomyelin [cytosol] → ADP [cytosol] + H+ [cytosol] + Pi [cytosol] + Sm (D18:1/14:0), Sphingomyelin [extracellular]. Transport of Sphingomyelin (D18:1/14:0), Active Transport (EC 3.6.3.44), encoded by ABCB1 or ABCC1. Closed in the default model.
- Sm (D18:1/15:0), Sphingomyelin [cytosol] → Sm (D18:1/15:0), Sphingomyelin [extracellular]. Transport of Sphingomyelin (D18:1/15:0), no gene assigned. Closed in the default model.
- Sm (D18:1/15:0), Sphingomyelin [extracellular] → Sm (D18:1/15:0), Sphingomyelin [cytosol]. Transport of Sphingomyelin (D18:1/15:0), Vescicular Transport (EC 3.6.3.1), no gene assigned. PMID 11581500, 10856719. Closed in the default model.
- ATP [cytosol] + H2O [cytosol] + Sm (D18:1/15:0), Sphingomyelin [cytosol] → ADP [cytosol] + H+ [cytosol] + Pi [cytosol] + Sm (D18:1/15:0), Sphingomyelin [extracellular]. Transport of Sphingomyelin (D18:1/15:0), Active Transport (EC 3.6.3.44), encoded by ABCB1 or ABCC1. Closed in the default model.
- Sm (D18:1/16:0), Sphingomyelin [cytosol] → Sm (D18:1/16:0), Sphingomyelin [extracellular]. Transport of Sphingomyelin (D18:1/16:0), no gene assigned. Closed in the default model.
- Sm (D18:1/16:0), Sphingomyelin [extracellular] → Sm (D18:1/16:0), Sphingomyelin [cytosol]. Transport of Sphingomyelin (D18:1/16:0), Vescicular Transport (EC 3.6.3.1), no gene assigned. PMID 11581500, 10856719. Closed in the default model.